One subsystem of Lactobacillus reuteri strain 601f (Tjmoutinho/Lactobacillus), a genome-scale metabolic model of Limosilactobacillus reuteri: 7 reactions and 5 genes.
The model file names no subsystems; reactions are grouped by the subsystem or pathway that their identifiers have in BiGG, VMH, KEGG or MetaCyc, so a group may be only a fragment of its pathway.

1. UDP-N-acetylmuramoyl-L-alanyl-D-glutamate:L-lysine gamma-ligase (ADP-forming), EC 6.3.2.7
   ATP + L-Lysine + UDP-N-acetylmuramoyl-L-alanyl-D-glutamate ⇌ ADP + Phosphate + H+ + UDP-N-acetylmuramoyl-L-alanyl-D-glutamyl-L-lysine  (cytosol)
   Genes: 1598_._322_._peg_._59

2. Undecaprenyl-diphosphate phosphohydrolase, EC 3.6.1.27
   H2O + Bactoprenyl diphosphate → Phosphate + 2 H+ + Undecaprenylphosphate  (cytosol)

3. UDPMurAc(oyl-L-Ala-D-gamma-Glu-L-Lys-D-Ala-D-Ala):undecaprenyl-phosphate phospho-N-acetylmuramoyl-pentapeptide-transferase, EC 2.7.8.13
   Undecaprenylphosphate + UDPMurAc(oyl-L-Ala-D-gamma-Glu-L-Lys-D-Ala-D-Ala) ⇌ UMP + MurAc(oyl-L-Ala-D-gamma-Glu-L-Lys-D-Ala-D-Ala)-diphospho- undecaprenol  (cytosol)
   Genes: 1598_._322_._peg_._1915 or 1598_._322_._peg_._454

4. UDP-N-acetylmuramoyl-L-alanyl-gamma-D-glutamyl-meso-2,6-diaminopimeloyl-D-alanyl-D-alanine:undecaprenyl-phosphate phospho-N-acetylmuramoyl-pentapeptide-transferase, EC 2.7.8.13
   Undecaprenylphosphate + UDP-N-acetylmuramoyl-L-alanyl-D-glutamyl-6-carboxy-L-lysyl-D-alanyl- D-alanine ⇌ UMP + Undecaprenyl-diphospho-N-acetylmuramoyl-L-alanyl-D-glutamyl-meso-2-6-diaminopimeloyl-D-alanyl-D-alanine  (cytosol)
   Genes: 1598_._322_._peg_._1915 or 1598_._322_._peg_._454

5. UDP-N-acetyl-D-glucosamine:undecaprenyl-diphospho-N-acetylmuramoyl-L-alanyl-gamma-D-glutamyl-meso-2,6-diaminopimeloyl-D-alanyl-D-alanine 4-beta-N-acetylglucosaminlytransferase, EC 2.4.1.227
   UDP-N-acetylglucosamine + Undecaprenyl-diphospho-N-acetylmuramoyl-L-alanyl-D-glutamyl-meso-2-6-diaminopimeloyl-D-alanyl-D-alanine ⇌ UDP + Undecaprenyl-diphospho-N-acetylmuramoyl--N-acetylglucosamine-L-ala-D-glu-meso-2-6-diaminopimeloyl-D-ala-D-ala  (cytosol)
   Genes: 1598_._322_._peg_._452

6. UDP-N-acetyl-D-glucosamine:N-acetyl-alpha-D-muramyl(oyl-L-Ala-gamma-D-Glu-L-Lys-D-Ala-D-Ala)-diphosphoundecaprenol 4-beta-N-acetylglucosaminlytransferase, EC 2.4.1.227
   UDP-N-acetylglucosamine + MurAc(oyl-L-Ala-D-gamma-Glu-L-Lys-D-Ala-D-Ala)-diphospho- undecaprenol ⇌ UDP + Undecaprenyl-diphospho-N-acetylmuramoyl-(N-acetylglucosamine)-L-alanyl-gamma-D-glutamyl-L-lysyl-D-alanyl-D-alanine  (cytosol)
   Genes: 1598_._322_._peg_._452

7. Undecaprenyl-diphospho-N-acetylmuramoyl-(N-acetylglucosamine)-L-alanyl-gamma-D-glutamyl-L-lysyl-D-alanyl-D-alanine:ammonia ligase (ADP-forming), EC 6.3.5.-
   ATP + NH3 + Undecaprenyl-diphospho-N-acetylmuramoyl-(N-acetylglucosamine)-L-alanyl-gamma-D-glutamyl-L-lysyl-D-alanyl-D-alanine → ADP + Phosphate + H+ + Undecaprenyl-diphospho-N-acetylmuramoyl-(N-acetylglucosamine)-L-alanyl-D-isoglutaminyl-L-lysyl-D-alanyl-D-alanine  (cytosol)
   Genes: 1598_._322_._peg_._66

Genes: 1598_._322_._peg_._452, 1598_._322_._peg_._1915, 1598_._322_._peg_._454, 1598_._322_._peg_._59, 1598_._322_._peg_._66

Subsystem: Peptidoglycan biosynthesis